1120926.3 (emmamglass/ProbioticsAndWomensHealth): Taurine and hypotaurine metabolism
Organism: Acinetobacter gerneri DSM 14967 = CIP 107464 = MTCC 9824
4 reactions and 6 genes.
The model file names no subsystems; reactions are grouped by the subsystem or pathway that their identifiers have in BiGG, VMH, KEGG or MetaCyc, so a group may be only a fragment of its pathway.
The model names genes by KEGG entries, such as hpaz:K756_11830. These are probably homologs, not this organism's own genes.

1. (5-L-Glutamyl)-Peptide:Taurine 5-Glutamyltransferase, EC 2.3.2.2
   Taurine + (5-L-Glutamyl)-peptide ⇌ 5-Glutamyl-taurine + Peptide  (cytosol)
   Genes: hpaz:K756_11830 or asol:BEN76_08995

2. Acetate Kinase (Ec:2.7.2.1), EC 2.7.2.15
   ATP + Acetate ⇌ Acetylphosphate + ADP  (cytosol)
   Genes: agu:AS4_05610 or achr:C2U31_11105

3. Acetyl-Coa:Phosphate Acetyltransferase, EC 2.3.1.8
   Phosphate + Acetyl-CoA ⇌ CoA + Acetylphosphate  (cytosol)
   Genes: aber:BSR55_17675

4. Taurine, 2-oxoglutarate:O2 oxidoreductase (sulfite-forming), EC 1.14.11.17
   O2 + 2-Oxoglutarate + Taurine → Aminoacetaldehyde + CO2 + Succinate + Sulfite  (cytosol)
   Genes: awu:BEN71_18845